Organism: Rattus norvegicus
Category: Metabolite Pathway / Metabolic
Propagated by homology from SMP0023577

Reactions among these elements:
1. Dihydroxyacetone phosphate + NADH => Glycerol 3-phosphate + NAD; enzyme: Glycerol-3-phosphate dehydrogenase [NAD(+)], cytoplasmic
2. Erucoyl-CoA + Glycerol 3-phosphate => Coenzyme A + LysoPA(22:1(13Z)/0:0); enzyme: Glycerol-3-phosphate acyltransferase (Gpat2)
3. LysoPA(22:1(13Z)/0:0) + Meadoyl-CoA => Coenzyme A + PA(22:1(13Z)/20:3(5Z,8Z,11Z)); enzyme: 1-Acyl-sn-glycerol-3-phosphate acyltransferase
4. PA(22:1(13Z)/20:3(5Z,8Z,11Z)) + Water => DG(22:1(13Z)/20:3(5Z,8Z,11Z)/0:0) + Phosphate; enzyme: Phosphatidate phosphatase
5. DG(22:1(13Z)/20:3(5Z,8Z,11Z)/0:0) + Eicosatetraenoyl-CoA => TG(22:1(13Z)/20:3(5Z,8Z,11Z)/20:4(8Z,11Z,14Z,17Z)) + Coenzyme A; enzyme: Diacylglycerol O-acyltransferase

Proteins:
Glycerol-3-phosphate dehydrogenase [NAD(+)], cytoplasmic (Gpd1, Q5I0F4)

Metabolites:
Coenzyme A; DG(22:1(13Z)/20:3(5Z,8Z,11Z)/0:0); Dihydroxyacetone phosphate; Eicosatetraenoyl-CoA; Erucoyl-CoA; Glycerol 3-phosphate; Hydrogen Ion; LysoPA(22:1(13Z)/0:0); Meadoyl-CoA; NAD; NADH; PA(22:1(13Z)/20:3(5Z,8Z,11Z)); Phosphate; TG(22:1(13Z)/20:3(5Z,8Z,11Z)/20:4(8Z,11Z,14Z,17Z)); Water

Summary:
A triglyceride (TG, triacylglycerol, TAG, or triacylglyceride) is an ester derived from glycerol and three fatty acids. Triglycerides are the main constituents of body fat in humans and other animals, as well as vegetable fat. They are also present in the blood to enable the bidirectional transference of adipose fat and blood glucose from the liver, and are a major component of human skin oils. (Wikipedia) De novo biosynthesis of triglycerides is also known as the phosphatidic acid pathway, and it is mainly associated with the liver and adipose tissue. All membrane-localized enzymes are coloured dark green in the image. First, dihydroxyacetone phosphate (or glycerone phosphate) from glycolysis is used by the cytosolic enzyme glycerol-3-phosphate dehydrogenase [NAD(+)] to synthesize sn-glycerol 3-phosphate. Second, the mitochondrial outer membrane enzyme glycerol-3-phosphate acyltransferase esterifies an acyl-group to the sn-1 position of sn-glycerol 3-phosphate to form 1-acyl-sn-glycerol 3-phosphate (lysophosphatidic acid or LPA). The next three steps are localized to the endoplasmic reticulum membrane. The enzyme 1-acyl-sn-glycerol-3-phosphate acyltransferase converts LPA into phosphatidic acid (1,2-diacyl-sn-glycerol 3-phosphate) by esterifying an acyl-group to the sn-2 position of the glycerol backbone. Next, magnesium-dependent phosphatidate phosphatase catalyzes the conversion of phosphatidic acid into diacylglycerol. Last, the enzyme diacylglycerol O-acyltransferase synthesizes triacylglycerol from diacylglycerol and a fatty acyl-CoA.

References:
PMID 15057822, PMID 22673903

Pathway: De Novo Triacylglycerol Biosynthesis TG(22:1(13Z)/20:3(5Z,8Z,11Z)/20:4(8Z,11Z,14Z,17Z)) (SMP0172400)